One subsystem of ecoli (jotech/gapseq), a genome-scale metabolic model of an organism or community that the file does not name: 4 reactions and 8 genes.

reaction | equation | compartment | EC | gene rule | PMID
4-Hydroxymuconic-semialdehyde:NAD+ oxidoreductase | H2O + NAD + 4-Hydroxymuconic semialdehyde -> 2 H+ + NADH + Maleylacetate | cytosol | 1.2.1.61 | NP_414846.1 or NP_415816.1 or NP_415903.4 or NP_415933.1 or NP_415961.1 or NP_416042.2 or NP_417147.1 or NP_418045.4 | -
3-oxoadipate:NAD+ oxidoreductase | H+ + NADH + Maleylacetate -> NAD + 3-Oxoadipate | cytosol | 1.3.1.32 | NP_414846.1 or NP_415816.1 or NP_415903.4 or NP_415933.1 or NP_415961.1 or NP_416042.2 or NP_417147.1 or NP_418045.4 | -
3-oxoadipate:NADP+ oxidoreductase | H+ + NADPH + Maleylacetate -> NADP + 3-Oxoadipate | cytosol | 1.3.1.32 | NP_414846.1 or NP_415816.1 or NP_415903.4 or NP_415933.1 or NP_415961.1 or NP_416042.2 or NP_417147.1 or NP_418045.4 | -
maleylacetate reductase | H+ + NADH + 5-Methylmaleylacetate -> NAD + 2-Methyl-3-oxoadipate | cytosol | 1.3.1.32 | NP_414846.1 or NP_415816.1 or NP_415903.4 or NP_415933.1 or NP_415961.1 or NP_416042.2 or NP_417147.1 or NP_418045.4 | -

Genes: NP_414846.1, NP_415816.1, NP_415903.4, NP_415933.1, NP_415961.1, NP_416042.2, NP_417147.1, NP_418045.4

Subsystem: 4-hydroxyacetophenone degradation